AGORA2 Enterococcus faecium VRE 108: Inositol phosphate metabolism
Organism: Enterococcus faecium VRE 108
3 reactions and 1 gene.

reaction | equation | compartment | EC | gene rule | PMID
Myo-Inositol 1-Phosphatase | Water + 1D-myo-inositol 1-phosphate(2-) => myo-inositol + hydrogenphosphate | cytosol | 3.1.3.25 | SM5_RS11315 | -
Myo-Inositol 3-Phosphatase | Water + 1D-myo-inositol 3-phosphate(2-) => myo-inositol + hydrogenphosphate | cytosol | 3.1.3.25 | SM5_RS11315 | -
Myo-Inositol 4-Phosphatase | Water + 1D-myo-inositol 4-phosphate(2-) => myo-inositol + hydrogenphosphate | cytosol | 3.1.3.25 | SM5_RS11315 | -